One subsystem of AGORA 1.03 Lactobacillus amylovorus GRL 1112, a genome-scale metabolic model of Lactobacillus amylovorus GRL 1112: 65 reactions and 26 genes.

- 2,3-cyclic UMP(1-) + Water => 3-UMP(2-) + proton in the cytosol. 2,3-Cyclic UMP 3-nucleotidohydrolase, encoded by g.3001.peg.2041.
- 2,3-Cyclic CMP + Water => 3-cmp + proton in the cytosol. 2,3-Cyclic CMP 3-nucleotidohydrolase, encoded by g.3001.peg.2041.
- 2,3-Cyclic AMP + Water => 3-AMP(2-) + proton in the cytosol. 2,3-Cyclic AMP 3-nucleotidohydrolase, encoded by g.3001.peg.2041.
- 2,3-Cyclic GMP + Water => 3-GMP + proton in the cytosol. 2,3-Cyclic GMP 3-nucleotidohydrolase, encoded by g.3001.peg.2041.
- AMP + ATP <=> 2 ADP in the cytosol. Adenylate Kinase (EC 2.7.4.3), encoded by 695560.3.peg.328.
- AMP + GTP <=> ADP + GDP in the cytosol. Adentylate Kinase (GTP) (EC 2.7.4.10, 2.7.4.4), encoded by 695560.3.peg.328.
- ATP => 3,5-cyclic AMP(1-) + Diphosphate in the cytosol. Adenylate Cyclase (EC 4.6.1.1), encoded by g.3001.peg.1102 or g.3001.peg.1102.
- ADPribose + Water => AMP + 2 proton + alpha-D-Ribose 5-phosphate in the cytosol. ADPribose Diphosphatase (EC 3.6.1.13), encoded by g.3001.peg.1134.
- Water + adenosine 3,5-bismonophosphate(4-) => AMP + hydrogenphosphate in the cytosol. 3, 5-Bisphosphate Nucleotidase (EC 3.1.3.7, 3.1.3.97), encoded by unknown gene.
- ATP + Cytidine => ADP + CMP + proton in the cytosol. ATPcytidine 5-Phosphotransferase (EC 2.7.1.213, 2.7.1.48), encoded by g.3001.peg.1789.
- Cytidine + GTP => CMP + GDP + proton in the cytosol. cytidine kinase (GTP) (EC 2.7.1.213, 2.7.1.48), encoded by g.3001.peg.1789.
- ATP + CMP <=> ADP + CDP in the cytosol. Cytidylate Kinase (CMP) (EC 2.7.4.14, 2.7.4.25), encoded by g.3001.peg.892.
- AMP + CTP <=> ADP + CDP in the cytosol. adenylate kinase (CTP), encoded by 695560.3.peg.328.
- ATP + CDP <=> ADP + CTP in the cytosol. Nucleoside-Diphosphate Kinase (ATP:CDP) (EC 2.7.4.6), no gene assigned.
- CTP + Reduced thioredoxin => dCTP + Water + Oxidized thioredoxin in the cytosol. ribonucleoside-triphosphate reductase (CTP) (EC 1.17.4.2), encoded by g.3001.peg.953.
- AMP + dCTP <=> ADP + dCDP in the cytosol. adenylate kinase (dCTP), encoded by 695560.3.peg.328.
- ATP + dCMP <=> ADP + dCDP in the cytosol. Cytidylate Kinase (dCMP) (EC 2.7.4.13, 2.7.4.14, 2.7.4.25), encoded by g.3001.peg.892.
- ATP + dCDP <=> ADP + dCTP in the cytosol. Nucleoside-Diphosphate Kinase (ATP:dCDP) (EC 2.7.4.6), no gene assigned.
- ATP + Deoxyuridine => ADP + dUMP + proton in the cytosol. Deoxyuridine Kinase (ATP:Deoxyuridine) (EC 2.7.1.145, 2.7.1.21), encoded by g.3001.peg.1429.
- dUMP + 5,10-Methylenetetrahydrofolate => 7,8-Dihydrofolate + dTMP in the cytosol. Thymidylate Synthase (EC 2.1.1.45), encoded by g.3001.peg.2006.
- ATP + dTMP => ADP + dTDP in the cytosol. DTMP Kinase (EC 2.7.4.12, 2.7.4.13, 2.7.4.9), encoded by g.3001.peg.1790.
- AMP + dTTP <=> ADP + dTDP in the cytosol. adenylate kinase (dTTP), encoded by 695560.3.peg.328.
- ATP + dTDP <=> ADP + dTTP in the cytosol. Nucleoside-Diphosphate Kinase (ATP:dTDP) (EC 2.7.4.6), no gene assigned.
- dTTP + Water => dTMP + proton + Diphosphate in the cytosol. Nucleoside triphosphate pyrophosphorylase (dttp) (EC 3.6.1.19, 3.6.1.9), no gene assigned.
- ATP + dUMP <=> ADP + dUDP in the cytosol. ATP:dUMP Phosphotransferase, encoded by g.3001.peg.1475 or g.3001.peg.728.
- AMP + dUTP <=> ADP + dUDP in the cytosol. adenylate kinase (dUTP), encoded by 695560.3.peg.328.
- ATP + dUDP <=> ADP + dUTP in the cytosol. Nucleoside-Diphosphate Kinase (ATP:dUDP) (EC 2.7.4.6), no gene assigned.
- Water + Inosine => Hypoxanthine + D-ribose in the cytosol. Inosine hydrolase (EC 3.2.2.1, 3.2.2.2, 3.2.2.8), encoded by g.3001.peg.2019 or g.3001.peg.1651.
- ATP + GDP <=> ADP + GTP in the cytosol. Nucleoside-Diphosphate Kinase (ATP:GDP) (EC 2.7.4.6), no gene assigned.
- ATP + UDP <=> ADP + UTP in the cytosol. Nucleoside-Diphosphate Kinase (ATP:UDP) (EC 2.7.4.6), no gene assigned.
- ATP + Ammonium + UTP => ADP + CTP + 2 proton + hydrogenphosphate in the cytosol. CTP Synthase (NH3) (EC 6.3.4.2), encoded by g.3001.peg.1530.
- Cytidine + UTP => CMP + proton + UDP in the cytosol. UTPcytidine 5-phosphotransferase, encoded by g.3001.peg.1789.
- Reduced thioredoxin + UTP => dUTP + Water + Oxidized thioredoxin in the cytosol. ribonucleoside-triphosphate reductase (UTP) (EC 1.17.4.2), encoded by g.3001.peg.953.
- AMP + UTP <=> ADP + UDP in the cytosol. Uridine triphosphate:AMP phosphotransferase, encoded by 695560.3.peg.328.
- AMP + Water => Adenosine + hydrogenphosphate in the cytosol. 5-Nucleotidase (AMP) (EC 3.1.3.5), no gene assigned.
- Adenosine + ATP => ADP + AMP + proton in the cytosol. Adenosine Kinase (EC 2.7.1.20, 2.7.1.74), encoded by g.3001.peg.566.
- ATP + Reduced thioredoxin => dATP + Water + Oxidized thioredoxin in the cytosol. ribonucleoside-triphosphate reductase (ATP) (EC 1.17.4.2), encoded by g.3001.peg.953.
- AMP + dATP <=> ADP + dADP in the cytosol. adenylate kinase (dATP), encoded by 695560.3.peg.328.
- dATP + GMP <=> dADP + GDP in the cytosol. guanylate kinase (GMPdATP) (EC 2.7.4.8), encoded by g.3001.peg.728 or g.3001.peg.1475.
- ATP + dADP <=> ADP + dATP in the cytosol. Nucleoside-Diphosphate Kinase (ATP:dADP) (EC 2.7.4.6), no gene assigned.
- ATP + dAMP(2-) <=> ADP + dADP in the cytosol. ATP:AMP Phosphotransferase Ec:2.7.4.11, encoded by g.3001.peg.1897.
- GTP + Reduced thioredoxin => dGTP + Water + Oxidized thioredoxin in the cytosol. ribonucleoside-triphosphate reductase (GTP) (EC 1.17.4.2), encoded by g.3001.peg.953.
- AMP + dGTP <=> ADP + dGDP in the cytosol. adenylate kinase (dGTP), encoded by 695560.3.peg.328.
- ATP + dGMP <=> ADP + dGDP in the cytosol. Deoxyguanylate Kinase (dGMP:ATP) (EC 2.7.4.12, 2.7.4.13, 2.7.4.8), encoded by (g.3001.peg.728 or g.3001.peg.1475) or (g.3001.peg.1475 or g.3001.peg.728).
- ATP + dGDP <=> ADP + dGTP in the cytosol. Nucleoside-Diphosphate Kinase (ATP:dGDP) (EC 2.7.4.6), no gene assigned.
- dGTP + Water => Deoxyguanosine + triphosphate(5-) in the cytosol. Nucleoside triphosphate tripolyhydrolase (EC 3.1.5.1), encoded by g.3001.peg.1373.
- ATP + Deoxyguanosine => ADP + dGMP + proton in the cytosol. ATP:Deoxyguanosine 5-Phosphotransferase, encoded by ((g.3001.peg.1232 or g.3001.peg.1084) and (g.3001.peg.1084 or g.3001.peg.1232)) or (g.3001.peg.1084 or g.3001.peg.1232).
- dGMP + Water => Deoxyguanosine + hydrogenphosphate in the cytosol. 5-Nucleotidase (dGMP) (EC 3.1.3.5, 3.1.3.89), no gene assigned.
- AMP + triphosphate(5-) <=> ADP + Diphosphate in the cytosol. adenylate kinase (Inorganic triphosphate) (EC 2.7.4.3), encoded by g.3001.peg.1897.
- ATP + Thymidine => ADP + dTMP + proton in the cytosol. Thymidine Kinase (ATP:Thymidine) (EC 2.7.1.145, 2.7.1.21), encoded by g.3001.peg.1429.
- ATP + UMP <=> ADP + UDP in the cytosol. UMP Kinase (EC 2.7.4.14, 2.7.4.22, 2.7.4.4), encoded by 695560.3.peg.1413.
- L-aspartate(1-) + GTP + IMP => N6-(1,2-Dicarboxyethyl)-AMP + GDP + 2 proton + hydrogenphosphate in the cytosol. Adenylosuccinate Synthase (EC 6.3.4.4), encoded by 695560.3.peg.2036.
- Cytidine + ITP(3-) => CMP + proton + IDP(3-) in the cytosol. ITPcytidine 5-phosphotransferase, encoded by g.3001.peg.892.
- ATP + IDP(3-) <=> ADP + ITP(3-) in the cytosol. Nucleoside-Diphosphate Kinase (ATP:IDP) (EC 2.7.4.6), no gene assigned.
- 2-deoxyadenosine + Water + proton => Deoxyinosine + Ammonium in the cytosol. Deoxyadenosine Deaminase (EC 3.5.4.4), encoded by g.3001.peg.353.
- ATP + 2-deoxyadenosine => ADP + dAMP(2-) + proton in the cytosol. Deoxyadenosine Kinase (EC 2.7.1.145, 2.7.1.74, 2.7.1.76), encoded by (g.3001.peg.1084 or g.3001.peg.1232) and (g.3001.peg.1232 or g.3001.peg.1084).
- dAMP(2-) + Water => 2-deoxyadenosine + hydrogenphosphate in the cytosol. 5-Nucleotidase (dAMP) (EC 3.1.3.5, 3.1.3.89), no gene assigned.
- ATP + GMP <=> ADP + GDP in the cytosol. Guanylate Kinase (GMP:ATP) (EC 2.7.4.8), encoded by (g.3001.peg.728 or g.3001.peg.1475) or (g.3001.peg.728 or g.3001.peg.1475).
- GMP + 2 proton + Nicotinamide adenine dinucleotide phosphate - reduced => IMP + Nicotinamide adenine dinucleotide phosphate + Ammonium in the cytosol. GMP Reductase (EC 1.7.1.7), encoded by g.3001.peg.1406.
- Water + IMP + Nicotinamide adenine dinucleotide => proton + Nicotinamide adenine dinucleotide - reduced + Xanthosine 5-phosphate in the cytosol. IMP Dehydrogenase (EC 1.1.1.205), encoded by 695560.3.peg.225.
- ATP + L-glutamine + Water + Xanthosine 5-phosphate => AMP + L-glutamate(1-) + GMP + 2 proton + Diphosphate in the cytosol. GMP Synthase (EC 6.3.5.2), encoded by 695560.3.peg.267.
- GMP + Water => Guanosine + hydrogenphosphate in the cytosol. 5-Nucleotidase (GMP) (EC 3.1.3.5), no gene assigned.
- Guanosine + Water => Guanine + D-ribose in the cytosol. Guanosine ribohydrolase (EC 3.2.2.1, 3.2.2.8), encoded by g.3001.peg.1651 or g.3001.peg.2019.
- Water + Xanthosine 5-phosphate => hydrogenphosphate + xanthosine in the cytosol. 5-Nucleotidase (XMP) (EC 3.1.3.5), no gene assigned.
- Water + xanthosine => D-ribose + Xanthine in the cytosol. Xanthosine hydrolase (EC 3.2.2.1), encoded by g.3001.peg.1651 or g.3001.peg.2019.

Genes: g.3001.peg.2041, 695560.3.peg.328, g.3001.peg.1897, g.3001.peg.1102, g.3001.peg.566, g.3001.peg.1134, 695560.3.peg.2036, g.3001.peg.1530, g.3001.peg.1789, g.3001.peg.892, g.3001.peg.353, g.3001.peg.1084, g.3001.peg.1232, g.3001.peg.728, g.3001.peg.1475, g.3001.peg.1790, g.3001.peg.1429, g.3001.peg.1406, 695560.3.peg.267, g.3001.peg.1651, g.3001.peg.2019, 695560.3.peg.225, g.3001.peg.1373, g.3001.peg.953, g.3001.peg.2006, 695560.3.peg.1413

Subsystem: Nucleotide interconversion